One subsystem of . (ModelSEED/MicrobiomeNotebooks), a genome-scale metabolic model of Eggerthella lenta DSM 2243: 8 reactions and 6 genes.
The model file names no subsystems; reactions are grouped by the subsystem or pathway that their identifiers have in BiGG, VMH, KEGG or MetaCyc, so a group may be only a fragment of its pathway.

reaction | equation | compartment | EC | gene rule | PMID
UDP-N-acetylmuramoyl-L-alanyl-D-glutamate:L-lysine gamma-ligase (ADP-forming) | ATP + L-Lysine + UDP-N-acetylmuramoyl-L-alanyl-D-glutamate → ADP + Phosphate + H+ + UDP-N-acetylmuramoyl-L-alanyl-D-glutamyl-L-lysine | cytosol | 6.3.2.7 | LPHMCO_10700 | -
UDP-N-acetylmuramoyl-L-alanyl-D-glutamyl-L-lysine:alanyl-D-alanine | ATP + Ala-Ala + UDP-N-acetylmuramoyl-L-alanyl-gamma-D-glutamyl-L-lysine → ADP + Phosphate + H+ + UDPMurAc(oyl-L-Ala-D-gamma-Glu-L-Lys-D-Ala-D-Ala) | cytosol | 6.3.2.10 | LPHMCO_10695 | -
UDPMurAc(oyl-L-Ala-D-gamma-Glu-L-Lys-D-Ala-D-Ala):undecaprenyl-phosphate phospho-N-acetylmuramoyl-pentapeptide-transferase | Undecaprenylphosphate + UDPMurAc(oyl-L-Ala-D-gamma-Glu-L-Lys-D-Ala-D-Ala) ⇌ UMP + MurAc(oyl-L-Ala-D-gamma-Glu-L-Lys-D-Ala-D-Ala)-diphospho- undecaprenol | cytosol | 2.7.8.13 | LPHMCO_10690 | -
UDP-N-acetylmuramoyl-L-alanyl-gamma-D-glutamyl-meso-2,6-diaminopimeloyl-D-alanyl-D-alanine:undecaprenyl-phosphate phospho-N-acetylmuramoyl-pentapeptide-transferase | Undecaprenylphosphate + UDP-N-acetylmuramoyl-L-alanyl-D-glutamyl-6-carboxy-L-lysyl-D-alanyl- D-alanine ⇌ UMP + Undecaprenyl-diphospho-N-acetylmuramoyl-L-alanyl-D-glutamyl-meso-2-6-diaminopimeloyl-D-alanyl-D-alanine | cytosol | 2.7.8.13 | LPHMCO_10690 | -
UDP-N-acetyl-D-glucosamine:undecaprenyl-diphospho-N-acetylmuramoyl-L-alanyl-gamma-D-glutamyl-meso-2,6-diaminopimeloyl-D-alanyl-D-alanine 4-beta-N-acetylglucosaminlytransferase | UDP-N-acetylglucosamine + Undecaprenyl-diphospho-N-acetylmuramoyl-L-alanyl-D-glutamyl-meso-2-6-diaminopimeloyl-D-alanyl-D-alanine ⇌ UDP + Undecaprenyl-diphospho-N-acetylmuramoyl--N-acetylglucosamine-L-ala-D-glu-meso-2-6-diaminopimeloyl-D-ala-D-ala | cytosol | 2.4.1.227 | LPHMCO_10675 | -
UDP-N-acetyl-D-glucosamine:N-acetyl-alpha-D-muramyl(oyl-L-Ala-gamma-D-Glu-L-Lys-D-Ala-D-Ala)-diphosphoundecaprenol 4-beta-N-acetylglucosaminlytransferase | UDP-N-acetylglucosamine + MurAc(oyl-L-Ala-D-gamma-Glu-L-Lys-D-Ala-D-Ala)-diphospho- undecaprenol ⇌ UDP + Undecaprenyl-diphospho-N-acetylmuramoyl-(N-acetylglucosamine)-L-alanyl-gamma-D-glutamyl-L-lysyl-D-alanyl-D-alanine | cytosol | 2.4.1.227 | LPHMCO_10675 | -
Undecaprenyl-diphospho-N-acetylmuramoyl-(N-acetylglucosamine)-L-alanyl-gamma-D-glutamyl-L-lysyl-D-alanyl-D-alanine:ammonia ligase (ADP-forming) | ATP + NH3 + Undecaprenyl-diphospho-N-acetylmuramoyl-(N-acetylglucosamine)-L-alanyl-gamma-D-glutamyl-L-lysyl-D-alanyl-D-alanine → ADP + Phosphate + H+ + Undecaprenyl-diphospho-N-acetylmuramoyl-(N-acetylglucosamine)-L-alanyl-D-isoglutaminyl-L-lysyl-D-alanyl-D-alanine | cytosol | 6.3.5.- | LPHMCO_10250 | -
Undecaprenyl-diphosphate phosphohydrolase | H2O + Bactoprenyl diphosphate → Phosphate + 2 H+ + Undecaprenylphosphate | cytosol | 3.6.1.27 | LPHMCO_04805 | -

Genes: LPHMCO_10675, LPHMCO_10690, LPHMCO_10700, LPHMCO_10250, LPHMCO_10695, LPHMCO_04805

Subsystem: Peptidoglycan biosynthesis